Alanine and aspartate metabolism in Clostridium perfringens ATCC 13124
Subsystem of AGORA2 Clostridium perfringens ATCC 13124, a genome-scale metabolic model of Clostridium perfringens ATCC 13124, version 2.01. It holds 11 reactions and 13 genes.

1. N-Acetyl-L-Aspartate Amidohydrolase (NACASPAH), EC 3.5.1.15
   N-acetyl-L-aspartate(2-) + H2O => Acetate + L-aspartate  (cytosol)
   Genes: g.203.peg.2191

2. Argininosuccinate Synthase (ARGSS), EC 6.3.4.5
   L-aspartate + ATP + L-citrulline => AMP + N(omega)-(L-Arginino)succinate + H+ + Diphosphate  (cytosol)
   Genes: 195103.1.657_23.peg

3. Argininosuccinate Lyase (ARGSL), EC 4.3.2.1
   N(omega)-(L-Arginino)succinate <=> L-arginine + Fumarate  (cytosol)
   Genes: 195103.1.1866_25.peg or 195103.1.656_26.peg

4. asparagine synthetase (ASNS2), EC 6.3.1.1
   L-aspartate + ATP + Ammonium => AMP + L-asparagine + H+ + Diphosphate  (cytosol)
   Genes: 195103.1.2173.peg

5. L-Asparagine Amidohydrolase / Cyanoamino Acid Metabolism / Nitrogen Metabolism Ec:3.5.1.1 Ec:3.5.1.38 (r0127)
   L-asparagine + H2O => L-aspartate + Ammonium  (cytosol)
   Genes: 195103.1.1950_15.peg

6. L-aspartate 4-carboxy-lyase (L-alanine-forming) irreversible (ASP4DCi)
   L-aspartate + H+ => L-alanine + CO2  (cytosol)
   Genes: 195103.1.306.peg or 195103.1.1214.peg

7. Alanine glyoxylate aminotransferase (irreversible) (AGTi), EC 2.6.1.44
   L-alanine + glyoxylate => Glycine + Pyruvate  (cytosol)
   Genes: g.203.peg.2767 and unknown gene

8. Alanine Racemase (ALAR), EC 5.1.1.1
   L-alanine <=> D-alanine  (cytosol)
   Genes: 195103.1.832.peg or 195103.1.1273.peg

9. D-alanine--D-alanine ligase (EC 6.3.2.4) (ALAALA)
   2 D-alanine + ATP => ADP + D-Alanyl-D-alanine + H+ + phosphate  (cytosol)

10. L-aspartase (ASPT), EC 4.3.1.1
   L-aspartate => Fumarate + Ammonium  (cytosol)
   Genes: 195103.9.peg.1875

11. Aspartate Transaminase (ASPTA), EC 2.6.1.1
   2-Oxoglutarate + L-aspartate <=> L-glutamate + Oxaloacetate  (cytosol)
   Genes: 195103.1.1868.peg

Genes: g.203.peg.2767, 195103.1.832.peg, 195103.1.1273.peg, 195103.1.1866_25.peg, 195103.1.656_26.peg, 195103.1.657_23.peg, 195103.1.2173.peg, 195103.1.306.peg, 195103.1.1214.peg, 195103.9.peg.1875, 195103.1.1868.peg, g.203.peg.2191, 195103.1.1950_15.peg